One subsystem of GCA_002925905.1 (dienerlab/2026_strain_course), a genome-scale metabolic model of an organism or community that the file does not name: 3 reactions and 6 genes.

- Malonyl-CoA + ACP → CoA + Malonyl-acyl-carrierprotein- in the cytosol. Malonyl-CoA:[acyl-carrier-protein] S-malonyltransferase (EC 2.3.1.39), encoded by PRDB01000002_1_336 or PRDB01000011_1_116. KEGG R01626; MetaNetX MNXR101421.
- H+ + Malonyl-acyl-carrierprotein- → CO2 + Acetyl-ACP in the cytosol. malonyl-[acyl-carrier-protein] carboxy-lyase (EC 2.3.1.-, 2.3.1.41, 4.1.1.-), encoded by PRDB01000006_1_140 or PRDB01000006_1_141. KEGG R09482; MetaNetX MNXR101327.
- Acetyl-CoA + dTDP-4-amino-4,6-dideoxy-D-galactose → H+ + CoA + dTDP-4-acetamido-4,6-dideoxy-D-galactose in the cytosol. dTDP-4-amino-4,6-dideoxy-D-glucose acetyltransferase (EC 2.3.1.39), encoded by PRDB01000001_1_404 or PRDB01000011_1_116 or PRDB01000020_1_55. KEGG R10142; MetaNetX MNXR104757.

Genes: PRDB01000002_1_336, PRDB01000011_1_116, PRDB01000006_1_140, PRDB01000006_1_141, PRDB01000001_1_404, PRDB01000020_1_55

Subsystem: mupirocin biosynthesis